One subsystem of 1841868.3 (emmamglass/ProbioticsAndWomensHealth), a genome-scale metabolic model of Provencibacterium massiliense: 20 reactions and 23 genes.
The model file names no subsystems; reactions are grouped by the subsystem or pathway that their identifiers have in BiGG, VMH, KEGG or MetaCyc, so a group may be only a fragment of its pathway.
Gene identifiers with a prefix, such as are:AL755_03805, appear to be sequence matches in KEGG and can belong to other species.

reaction | equation | compartment | EC | gene rule | PMID
Manninotriose Galactohydrolase | Manninotriose + H2O ⇌ Galactose + Melibiose | cytosol | 3.2.1.22 | are:AL755_03805 or cap:CLDAP_23070 or ciu:G4D55_14605 or pchi:PC41400_18090 | -
Galactosylglycerol Galactohydrolase | Galactosylglycerol + H2O ⇌ Glycerol + Galactose | cytosol | 3.2.1.22 | are:AL755_03805 or cap:CLDAP_23070 or ciu:G4D55_14605 or pchi:PC41400_18090 | -
Melibiitol Galactohydrolase | Melibiitol + H2O ⇌ Sorbitol + Galactose | cytosol | 3.2.1.22 | are:AL755_03805 or cap:CLDAP_23070 or ciu:G4D55_14605 or pchi:PC41400_18090 | -
Epimelibiose Galactohydrolase | Epimelibiose + H2O ⇌ D-Mannose + Galactose | cytosol | 3.2.1.22 | are:AL755_03805 or cap:CLDAP_23070 or ciu:G4D55_14605 or pchi:PC41400_18090 | -
3-O-Alpha-D-Galactosyl-1D-Myo-Inositol Galactohydrolase | Galactinol + H2O ⇌ L-Inositol + Galactose | cytosol | 3.2.1.22 | are:AL755_03805 or cap:CLDAP_23070 or ciu:G4D55_14605 or pchi:PC41400_18090 | -
ATP:D-galactose 1-phosphotransferase | ATP + Galactose ⇌ ADP + H+ + D-Galactose 1-phosphate | cytosol | 2.7.1.6 | ccel:CCDG5_0234 | -
UDPglucose:alpha-D-galactose-1-phosphate uridylyltransferase | D-Galactose 1-phosphate + UDP-glucose ⇌ UDP-galactose + Glucose-1-phosphate | cytosol | 2.7.7.12 | eha:Ethha_0759 | -
4-epimerase | UDP-glucose ⇌ UDP-galactose | cytosol | 5.1.3.2 | rus:RBI_I00410 | -
Melibiose Galactohydrolase | Melibiose + H2O ⇌ alpha-D-Galactose + ALPHA-D-GLUCOSE | cytosol | 3.2.1.22 | are:AL755_03805 or cap:CLDAP_23070 or ciu:G4D55_14605 or pchi:PC41400_18090 | -
R06070 | Melitose + H2O ⇌ Sucrose + alpha-D-Galactose | cytosol | 3.2.1.-, 3.2.1.22 | are:AL755_03805 or cap:CLDAP_23070 or ciu:G4D55_14605 or pchi:PC41400_18090 | -
Sucrose Alpha-Glucohydrolase | H2O + Sucrose ⇌ D-Fructose + ALPHA-D-GLUCOSE | cytosol | 3.2.1.10, 3.2.1.20, 3.2.1.26 | hor:Hore_09480 | -
Lactose galactohydrolase | beta-Lactose + H2O ⇌ beta D-Galactose + ALPHA-D-GLUCOSE | cytosol | 3.2.1.108 | lrs:PX52LOC_03356 or bpro:PMF13cell1_00265 or cbol:CGC65_04435 | -
R03634 | Stachyose + H2O ⇌ Melitose + alpha-D-Galactose | cytosol | 3.2.1.22 | are:AL755_03805 or cap:CLDAP_23070 or ciu:G4D55_14605 or pchi:PC41400_18090 | -
D-Galactonate hydro-lyase | D-Galactonate → 2-Dehydro-3-deoxy-D-galactonate + H2O | cytosol | 4.2.1.6 | cbol:CGC65_12480 or ssm:Spirs_3259 or phe:Phep_2597 or fva:FV113G1_20570 or micg:GJV80_13675 | -
ATP:D-tagatose-6-phosphate 1-phosphotransferase | D-Tagatose 6-phosphate + ATP ⇌ ADP + H+ + D-Tagatose 1,6-biphosphate | cytosol | 2.7.1.11, 2.7.1.144, 2.7.1.56 | lacy:A4V08_22650 or esu:EUS_19180 or bprl:CL2_17970 | -
D-Tagatose 1,6-Bisphosphate D-Glyceraldehyde-3-Phosphate-Lyase (Glycerone-Phosphate-Forming) | D-Tagatose 1,6-biphosphate ⇌ Glycerone-phosphate + Glyceraldehyde3-phosphate | cytosol | 4.1.2.40 | cce:Ccel_1008 or sus:Acid_1436 or rto:RTO_08840 | -
CTP:D-Tagatose 6-phosphate 1-phosphotransferase | CTP + D-Tagatose 6-phosphate ⇌ H+ + CDP + D-Tagatose 1,6-biphosphate | cytosol | 2.7.1.11 | esu:EUS_19180 | -
ITP:D-Tagatose 6-phosphate 1-phosphotransferase | ITP + D-Tagatose 6-phosphate ⇌ H+ + IDP + D-Tagatose 1,6-biphosphate | cytosol | 2.7.1.11 | esu:EUS_19180 | -
UTP:D-Tagatose 6-phosphate 1-phosphotransferase | UTP + D-Tagatose 6-phosphate ⇌ UDP + H+ + D-Tagatose 1,6-biphosphate | cytosol | 2.7.1.11 | esu:EUS_19180 | -
Protein-N(Pai)-Phosphohistidine:D-Galactosamine N(Pai)-Phosphotransferase | D-Chondrosamine + Protein N-pros-phosphohistidine ⇌ D-Galactosamine 6-phosphate + Protein histidine | cytosol | 2.7.1.69 | ppe:PEPE_0171 | -

Genes: are:AL755_03805, cap:CLDAP_23070, ciu:G4D55_14605, pchi:PC41400_18090, hor:Hore_09480, cbol:CGC65_12480, ssm:Spirs_3259, phe:Phep_2597, fva:FV113G1_20570, micg:GJV80_13675, lrs:PX52LOC_03356, bpro:PMF13cell1_00265, cbol:CGC65_04435, cce:Ccel_1008, sus:Acid_1436, rto:RTO_08840, lacy:A4V08_22650, esu:EUS_19180, bprl:CL2_17970, ppe:PEPE_0171, eha:Ethha_0759, rus:RBI_I00410, ccel:CCDG5_0234

Subsystem: Galactose metabolism